Transport, extracellular in Homo sapiens (part 1 of 11)
Subsystem of Recon4_BRCA (SysBioChalmers/EnzymeConstrained_humanModels), a genome-scale metabolic model of Homo sapiens. It holds 2163 reactions and 352 genes.

- ATP [endoplasmic reticulum] + bilirubin-bisglucuronoside [endoplasmic reticulum] + H2O [endoplasmic reticulum] => ADP [endoplasmic reticulum] + bilirubin-bisglucuronoside [extracellular] + Pi [endoplasmic reticulum]. HMR_1895, encoded by ABCC2 or ABCC1.
- bilirubin-bisglucuronoside [extracellular] + GSH [cytosol] + HCO3- [cytosol] <=> bilirubin-bisglucuronoside [cytosol] + GSH [extracellular] + HCO3- [extracellular]. HMR_6104, encoded by SLCO1B1.
- bilirubin-bisglucuronoside [extracellular] + glutathionyl-leukotriene C4 [cytosol] + HCO3- [cytosol] <=> bilirubin-bisglucuronoside [cytosol] + glutathionyl-leukotriene C4 [extracellular] + HCO3- [extracellular]. HMR_6136, encoded by SLCO1B1.
- bilirubin-bisglucuronoside [extracellular] + HCO3- [cytosol] + S-glutathionyl-2-4-dinitrobenzene [cytosol] <=> bilirubin-bisglucuronoside [cytosol] + HCO3- [extracellular] + S-glutathionyl-2-4-dinitrobenzene [extracellular]. HMR_6137, encoded by SLCO1B1.
- bilirubin-bisglucuronoside [extracellular] + HCO3- [cytosol] + S-glutathionyl-ethacrynic acid [cytosol] <=> bilirubin-bisglucuronoside [cytosol] + HCO3- [extracellular] + S-glutathionyl-ethacrynic acid [extracellular]. HMR_6138, encoded by SLCO1B1.
- ATP [cytosol] + bilirubin-bisglucuronoside [cytosol] + H2O [cytosol] => ADP [cytosol] + bilirubin-bisglucuronoside [extracellular] + H+ [cytosol] + Pi [cytosol]. Bilirubin Beta-Diglucuronide Transport Mdr, encoded by ABCC2 or ABCC1 or ABCC3.
- bilirubin-bisglucuronoside [extracellular] + HCO3- [cytosol] => bilirubin-bisglucuronoside [cytosol] + HCO3- [extracellular]. HMR_8631, encoded by SLCO1B1.
- bilirubin-bisglucuronoside [extracellular] <=> bilirubin-bisglucuronoside [cytosol]. Organic Anion Transporter 5 Utilized Transport, encoded by SLC22A10. PMID 11023036, 12739169, 12856180, 12883891, 1554704, 18021224, 4553030, 793184, 8725559, 8781017.
- glutathionyl-leukotriene C4 [cytosol] + HCO3- [cytosol] + noradrenaline [extracellular] <=> glutathionyl-leukotriene C4 [extracellular] + HCO3- [extracellular] + noradrenaline [cytosol]. HMR_1898, encoded by SLC7A9 or SLCO1A2 or SLCO1B3.
- glutathionyl-leukotriene C4 [cytosol] + HCO3- [cytosol] + serotonin [extracellular] <=> glutathionyl-leukotriene C4 [extracellular] + HCO3- [extracellular] + serotonin [cytosol]. HMR_1901, encoded by SLC7A9 or SLCO1A2 or SLCO1B3.
- acetylcholine [extracellular] + glutathionyl-leukotriene C4 [cytosol] + HCO3- [cytosol] <=> acetylcholine [cytosol] + glutathionyl-leukotriene C4 [extracellular] + HCO3- [extracellular]. HMR_1904, encoded by SLC7A9 or SLCO1A2 or SLCO1B3.
- acetylcholine [extracellular] + HCO3- [cytosol] + S-glutathionyl-2-4-dinitrobenzene [cytosol] <=> acetylcholine [cytosol] + HCO3- [extracellular] + S-glutathionyl-2-4-dinitrobenzene [extracellular]. HMR_1905, encoded by SLC7A9 or SLCO1A2 or SLCO1B3.
- acetylcholine [extracellular] + HCO3- [cytosol] + S-glutathionyl-ethacrynic acid [cytosol] <=> acetylcholine [cytosol] + HCO3- [extracellular] + S-glutathionyl-ethacrynic acid [extracellular]. HMR_1906, encoded by SLC7A9 or SLCO1A2 or SLCO1B3.
- acetylcholine [extracellular] + GSH [cytosol] + HCO3- [cytosol] <=> acetylcholine [cytosol] + GSH [extracellular] + HCO3- [extracellular]. HMR_6216, encoded by SLCO1A2.
- acetylcholine [cytosol] <=> acetylcholine [extracellular]. HMR_6245, encoded by SLC22A2 or SLC22A3 or SLC22A1.
- acetylcholine [extracellular] <=> acetylcholine [cytosol]. Major Facilitator (Mfs) Tcdb:2.A.1.19.1, encoded by SLC22A1. PMID 12883891.
- 3 acetylcholine [cytosol] + 2 ATP [cytosol] + 2 H2O [cytosol] => 3 acetylcholine [extracellular] + 2 ADP [cytosol] + 2 Pi [cytosol]. HMR_7681, encoded by SLC18A3.
- acetylcholine [cytosol] + ATP [cytosol] + H2O [cytosol] => acetylcholine [extracellular] + ADP [cytosol] + H+ [cytosol] + Pi [cytosol]. Acetylcholine Secretion via Secretory Vesicle (ATP Driven), encoded by SLC18A3. PMID 12827358, 15383652.
- acetylcholine [cytosol] + glutathionyl-leukotriene C4 [extracellular] + HCO3- [extracellular] => acetylcholine [extracellular] + glutathionyl-leukotriene C4 [cytosol] + HCO3- [cytosol]. Resistance-Nodulation-Cell Division (Rnd) Tcdb:2.A.60.1.14, encoded by SLCO1A2. PMID 14579113.
- dopamine [extracellular] + glutathionyl-leukotriene C4 [cytosol] + HCO3- [cytosol] <=> dopamine [cytosol] + glutathionyl-leukotriene C4 [extracellular] + HCO3- [extracellular]. HMR_1907, encoded by SLC7A9 or SLCO1A2 or SLCO1B3.
- dopamine [extracellular] + HCO3- [cytosol] + S-glutathionyl-2-4-dinitrobenzene [cytosol] <=> dopamine [cytosol] + HCO3- [extracellular] + S-glutathionyl-2-4-dinitrobenzene [extracellular]. HMR_1908, encoded by SLC7A9 or SLCO1A2 or SLCO1B3.
- dopamine [extracellular] + HCO3- [cytosol] + S-glutathionyl-ethacrynic acid [cytosol] <=> dopamine [cytosol] + HCO3- [extracellular] + S-glutathionyl-ethacrynic acid [extracellular]. HMR_1909, encoded by SLC7A9 or SLCO1A2 or SLCO1B3.
- dopamine [extracellular] + GSH [cytosol] + HCO3- [cytosol] <=> dopamine [cytosol] + GSH [extracellular] + HCO3- [extracellular]. HMR_6217, encoded by SLCO1A2.
- dopamine [cytosol] <=> dopamine [extracellular]. HMR_6732, encoded by SLC22A2 or SLC22A3 or SLC29A4 or SLC22A1.
- dopamine [extracellular] + 2 Na+ [extracellular] => dopamine [cytosol] + 2 Na+ [cytosol]. HMR_6733, encoded by SLC6A2 or SLC6A3.
- 2 ATP [cytosol] + 3 dopamine [cytosol] + 2 H2O [cytosol] => 2 ADP [cytosol] + 3 dopamine [extracellular] + 2 Pi [cytosol]. HMR_7636, encoded by SLC18A1 or SLC18A2.
- dopamine [extracellular] + Na+ [extracellular] => dopamine [cytosol] + Na+ [cytosol]. HMR 9614, encoded by SLC6A3.
- dopamine [extracellular] <=> dopamine [cytosol]. Transport of Dopamine via Uniport (EC 1.14.18.1), encoded by SLC22A2 or SLC22A3 or SLC22A5. PMID 12883891.
- ATP [cytosol] + dopamine [cytosol] + H2O [cytosol] => ADP [cytosol] + dopamine [extracellular] + H+ [cytosol] + Pi [cytosol]. Secretion of Dopamine via Secretory Vesicle (ATP Driven) (EC 2.1.1.6), encoded by SLC18A1 or SLC18A2. PMID 12827358, 15383652.
- dopamine [extracellular] + H+ [extracellular] <=> dopamine [cytosol] + H+ [cytosol]. Dopa Transport by Ent4, encoded by SLC29A4.
- dopamine [cytosol] + glutathionyl-leukotriene C4 [extracellular] + HCO3- [extracellular] => dopamine [extracellular] + glutathionyl-leukotriene C4 [cytosol] + HCO3- [cytosol]. Resistance-Nodulation-Cell Division (Rnd) Tcdb:2.A.60.1.14, encoded by SLCO1A2. PMID 14579113.
- ATP [cytosol] + glutathionyl-leukotriene C4 [cytosol] + H2O [cytosol] => ADP [cytosol] + glutathionyl-leukotriene C4 [extracellular] + Pi [cytosol]. HMR_5443, encoded by ABCC5.
- glutathionyl-leukotriene C4 [cytosol] + HCO3- [cytosol] + lithocholate [extracellular] <=> glutathionyl-leukotriene C4 [extracellular] + HCO3- [extracellular] + lithocholate [cytosol]. HMR_6068, encoded by SLCO1A2.
- glutathionyl-leukotriene C4 [cytosol] + HCO3- [cytosol] + taurolithocholate [extracellular] <=> glutathionyl-leukotriene C4 [extracellular] + HCO3- [extracellular] + taurolithocholate [cytosol]. HMR_6071, encoded by SLCO1A2.
- glutathionyl-leukotriene C4 [cytosol] + glycolithocholate [extracellular] + HCO3- [cytosol] <=> glutathionyl-leukotriene C4 [extracellular] + glycolithocholate [cytosol] + HCO3- [extracellular]. HMR_6074, encoded by SLCO1A2.
- glutathionyl-leukotriene C4 [cytosol] + HCO3- [cytosol] + ursodeoxycholate [extracellular] <=> glutathionyl-leukotriene C4 [extracellular] + HCO3- [extracellular] + ursodeoxycholate [cytosol]. HMR_6077, encoded by SLCO1A2.
- glutathionyl-leukotriene C4 [cytosol] + HCO3- [cytosol] + tauroursodeoxycholate [extracellular] <=> glutathionyl-leukotriene C4 [extracellular] + HCO3- [extracellular] + tauroursodeoxycholate [cytosol]. HMR_6080, encoded by SLCO1A2.
- glutathionyl-leukotriene C4 [cytosol] + glycoursodeoxycholate [extracellular] + HCO3- [cytosol] <=> glutathionyl-leukotriene C4 [extracellular] + glycoursodeoxycholate [cytosol] + HCO3- [extracellular]. HMR_6083, encoded by SLCO1A2.
- glutathionyl-leukotriene C4 [cytosol] + HCO3- [cytosol] + sulfoglycolithocholate [extracellular] <=> glutathionyl-leukotriene C4 [extracellular] + HCO3- [extracellular] + sulfoglycolithocholate [cytosol]. HMR_6086, encoded by SLCO1A2.
- glutathionyl-leukotriene C4 [cytosol] + HCO3- [cytosol] + sulfotaurolithocholate [extracellular] <=> glutathionyl-leukotriene C4 [extracellular] + HCO3- [extracellular] + sulfotaurolithocholate [cytosol]. HMR_6089, encoded by SLCO1A2.
- glutathionyl-leukotriene C4 [cytosol] + HCO3- [cytosol] + sulfochenodeoxycholate [extracellular] <=> glutathionyl-leukotriene C4 [extracellular] + HCO3- [extracellular] + sulfochenodeoxycholate [cytosol]. HMR_6092, encoded by SLCO1A2.
- bilirubin [extracellular] + glutathionyl-leukotriene C4 [cytosol] + HCO3- [cytosol] <=> bilirubin [cytosol] + glutathionyl-leukotriene C4 [extracellular] + HCO3- [extracellular]. HMR_6108, encoded by SLCO1A2.
- bilirubin [extracellular] + GSH [cytosol] + HCO3- [cytosol] <=> bilirubin [cytosol] + GSH [extracellular] + HCO3- [extracellular]. HMR_6095, encoded by SLCO1A2.
- bilirubin [extracellular] + HCO3- [cytosol] + S-glutathionyl-2-4-dinitrobenzene [cytosol] <=> bilirubin [cytosol] + HCO3- [extracellular] + S-glutathionyl-2-4-dinitrobenzene [extracellular]. HMR_6109, encoded by SLCO1A2.
- bilirubin [extracellular] + HCO3- [cytosol] + S-glutathionyl-ethacrynic acid [cytosol] <=> bilirubin [cytosol] + HCO3- [extracellular] + S-glutathionyl-ethacrynic acid [extracellular]. HMR_6110, encoded by SLCO1A2.
- HCO3- [cytosol] + noradrenaline [extracellular] + S-glutathionyl-2-4-dinitrobenzene [cytosol] <=> HCO3- [extracellular] + noradrenaline [cytosol] + S-glutathionyl-2-4-dinitrobenzene [extracellular]. HMR_1899, encoded by SLC7A9 or SLCO1A2 or SLCO1B3.
- HCO3- [cytosol] + noradrenaline [extracellular] + S-glutathionyl-ethacrynic acid [cytosol] <=> HCO3- [extracellular] + noradrenaline [cytosol] + S-glutathionyl-ethacrynic acid [extracellular]. HMR_1900, encoded by SLC7A9 or SLCO1A2 or SLCO1B3.
- HCO3- [cytosol] + serotonin [extracellular] + S-glutathionyl-2-4-dinitrobenzene [cytosol] <=> HCO3- [extracellular] + serotonin [cytosol] + S-glutathionyl-2-4-dinitrobenzene [extracellular]. HMR_1902, encoded by SLC7A9 or SLCO1A2 or SLCO1B3.
- HCO3- [cytosol] + serotonin [extracellular] + S-glutathionyl-ethacrynic acid [cytosol] <=> HCO3- [extracellular] + serotonin [cytosol] + S-glutathionyl-ethacrynic acid [extracellular]. HMR_1903, encoded by SLC7A9 or SLCO1A2 or SLCO1B3.
- GSH [cytosol] + HCO3- [cytosol] + lithocholate [extracellular] <=> GSH [extracellular] + HCO3- [extracellular] + lithocholate [cytosol]. HMR_6060, encoded by SLCO1A2.
- GSH [cytosol] + HCO3- [cytosol] + taurolithocholate [extracellular] <=> GSH [extracellular] + HCO3- [extracellular] + taurolithocholate [cytosol]. HMR_6061, encoded by SLCO1A2.
- glycolithocholate [extracellular] + GSH [cytosol] + HCO3- [cytosol] <=> glycolithocholate [cytosol] + GSH [extracellular] + HCO3- [extracellular]. HMR_6062, encoded by SLCO1A2.
- glycolithocholate [extracellular] + HCO3- [cytosol] + S-glutathionyl-2-4-dinitrobenzene [cytosol] <=> glycolithocholate [cytosol] + HCO3- [extracellular] + S-glutathionyl-2-4-dinitrobenzene [extracellular]. HMR_6075, encoded by SLCO1A2.
- glycolithocholate [extracellular] + HCO3- [cytosol] + S-glutathionyl-ethacrynic acid [cytosol] <=> glycolithocholate [cytosol] + HCO3- [extracellular] + S-glutathionyl-ethacrynic acid [extracellular]. HMR_6076, encoded by SLCO1A2.
- GSH [cytosol] + HCO3- [cytosol] + ursodeoxycholate [extracellular] <=> GSH [extracellular] + HCO3- [extracellular] + ursodeoxycholate [cytosol]. HMR_6063, encoded by SLCO1A2.
- GSH [cytosol] + HCO3- [cytosol] + tauroursodeoxycholate [extracellular] <=> GSH [extracellular] + HCO3- [extracellular] + tauroursodeoxycholate [cytosol]. HMR_6064, encoded by SLCO1A2.
- glycoursodeoxycholate [extracellular] + GSH [cytosol] + HCO3- [cytosol] <=> glycoursodeoxycholate [cytosol] + GSH [extracellular] + HCO3- [extracellular]. HMR_6065, encoded by SLCO1A2.
- glycoursodeoxycholate [extracellular] + HCO3- [cytosol] + S-glutathionyl-2-4-dinitrobenzene [cytosol] <=> glycoursodeoxycholate [cytosol] + HCO3- [extracellular] + S-glutathionyl-2-4-dinitrobenzene [extracellular]. HMR_6084, encoded by SLCO1A2.
- glycoursodeoxycholate [extracellular] + HCO3- [cytosol] + S-glutathionyl-ethacrynic acid [cytosol] <=> glycoursodeoxycholate [cytosol] + HCO3- [extracellular] + S-glutathionyl-ethacrynic acid [extracellular]. HMR_6085, encoded by SLCO1A2.
- GSH [cytosol] + HCO3- [cytosol] + sulfoglycolithocholate [extracellular] <=> GSH [extracellular] + HCO3- [extracellular] + sulfoglycolithocholate [cytosol]. HMR_6066, encoded by SLCO1A2.
- GSH [cytosol] + HCO3- [cytosol] + sulfotaurolithocholate [extracellular] <=> GSH [extracellular] + HCO3- [extracellular] + sulfotaurolithocholate [cytosol]. HMR_6067, encoded by SLCO1A2.
- GSH [cytosol] + HCO3- [cytosol] + thyroxine [extracellular] <=> GSH [extracellular] + HCO3- [extracellular] + thyroxine [cytosol]. HMR_6097, encoded by SLCO1A2.
- GSH [cytosol] + HCO3- [cytosol] + triiodothyronine [extracellular] <=> GSH [extracellular] + HCO3- [extracellular] + triiodothyronine [cytosol]. HMR_6099, encoded by SLCO1A2.
- GSH [cytosol] + HCO3- [cytosol] + reverse triiodthyronine [extracellular] <=> GSH [extracellular] + HCO3- [extracellular] + reverse triiodthyronine [cytosol]. HMR_6100, encoded by SLCO1A2.
- GSH [cytosol] + HCO3- [cytosol] + prostaglandin E2 [extracellular] <=> GSH [extracellular] + HCO3- [extracellular] + prostaglandin E2 [cytosol]. HMR_6102, encoded by SLCO1A2.
- GSH [cytosol] + HCO3- [cytosol] + leukotriene C4 [extracellular] <=> GSH [extracellular] + HCO3- [extracellular] + leukotriene C4 [cytosol]. HMR_6103, encoded by SLCO1B1.
- GSH [cytosol] + HCO3- [cytosol] + thromboxane B2 [extracellular] <=> GSH [extracellular] + HCO3- [extracellular] + thromboxane B2 [cytosol]. HMR_6105, encoded by SLCO1B1.
- GSH [cytosol] + HCO3- [cytosol] + leukotriene E4 [extracellular] <=> GSH [extracellular] + HCO3- [extracellular] + leukotriene E4 [cytosol]. HMR_6106, encoded by SLCO1B1.
- bilirubin-monoglucuronoside [extracellular] + GSH [cytosol] + HCO3- [cytosol] <=> bilirubin-monoglucuronoside [cytosol] + GSH [extracellular] + HCO3- [extracellular]. HMR_6107, encoded by SLCO1B1.
- bilirubin-monoglucuronoside [extracellular] + glutathionyl-leukotriene C4 [cytosol] + HCO3- [cytosol] <=> bilirubin-monoglucuronoside [cytosol] + glutathionyl-leukotriene C4 [extracellular] + HCO3- [extracellular]. HMR_6160, encoded by SLCO1B1.
- bilirubin-monoglucuronoside [extracellular] + HCO3- [cytosol] + S-glutathionyl-2-4-dinitrobenzene [cytosol] <=> bilirubin-monoglucuronoside [cytosol] + HCO3- [extracellular] + S-glutathionyl-2-4-dinitrobenzene [extracellular]. HMR_6161, encoded by SLCO1B1.
- bilirubin-monoglucuronoside [extracellular] + HCO3- [cytosol] + S-glutathionyl-ethacrynic acid [cytosol] <=> bilirubin-monoglucuronoside [cytosol] + HCO3- [extracellular] + S-glutathionyl-ethacrynic acid [extracellular]. HMR_6162, encoded by SLCO1B1.
- ATP [cytosol] + bilirubin-monoglucuronoside [cytosol] + H2O [cytosol] => ADP [cytosol] + bilirubin-monoglucuronoside [extracellular] + Pi [cytosol]. HMR_8633, encoded by ABCC1.
- bilirubin-monoglucuronoside [extracellular] + HCO3- [cytosol] => bilirubin-monoglucuronoside [cytosol] + HCO3- [extracellular]. HMR_8632, encoded by SLCO1B3 or SLCO1B1.
- ATP [cytosol] + bilirubin-monoglucuronoside [cytosol] + H2O [cytosol] => ADP [cytosol] + bilirubin-monoglucuronoside [extracellular] + H+ [cytosol] + Pi [cytosol]. Bilirubin Monoglucuronide Transport Mdr, encoded by ABCC1.
- bilirubin-monoglucuronoside [extracellular] <=> bilirubin-monoglucuronoside [cytosol]. Organic Anion Transporter 5 Utilized Transport, encoded by SLC22A10. PMID 11023036, 12739169, 12856180, 12883891, 1554704, 18021224, 4553030, 793184, 8725559, 8781017.
- HCO3- [cytosol] + lithocholate [extracellular] + S-glutathionyl-2-4-dinitrobenzene [cytosol] <=> HCO3- [extracellular] + lithocholate [cytosol] + S-glutathionyl-2-4-dinitrobenzene [extracellular]. HMR_6069, encoded by SLCO1A2.
- HCO3- [cytosol] + lithocholate [extracellular] + S-glutathionyl-ethacrynic acid [cytosol] <=> HCO3- [extracellular] + lithocholate [cytosol] + S-glutathionyl-ethacrynic acid [extracellular]. HMR_6070, encoded by SLCO1A2.
- HCO3- [cytosol] + S-glutathionyl-2-4-dinitrobenzene [cytosol] + taurolithocholate [extracellular] <=> HCO3- [extracellular] + S-glutathionyl-2-4-dinitrobenzene [extracellular] + taurolithocholate [cytosol]. HMR_6072, encoded by SLCO1A2.
- HCO3- [cytosol] + S-glutathionyl-ethacrynic acid [cytosol] + taurolithocholate [extracellular] <=> HCO3- [extracellular] + S-glutathionyl-ethacrynic acid [extracellular] + taurolithocholate [cytosol]. HMR_6073, encoded by SLCO1A2.
- HCO3- [cytosol] + S-glutathionyl-2-4-dinitrobenzene [cytosol] + ursodeoxycholate [extracellular] <=> HCO3- [extracellular] + S-glutathionyl-2-4-dinitrobenzene [extracellular] + ursodeoxycholate [cytosol]. HMR_6078, encoded by SLCO1A2.
- HCO3- [cytosol] + S-glutathionyl-ethacrynic acid [cytosol] + ursodeoxycholate [extracellular] <=> HCO3- [extracellular] + S-glutathionyl-ethacrynic acid [extracellular] + ursodeoxycholate [cytosol]. HMR_6079, encoded by SLCO1A2.
- HCO3- [cytosol] + S-glutathionyl-2-4-dinitrobenzene [cytosol] + tauroursodeoxycholate [extracellular] <=> HCO3- [extracellular] + S-glutathionyl-2-4-dinitrobenzene [extracellular] + tauroursodeoxycholate [cytosol]. HMR_6081, encoded by SLCO1A2.
- HCO3- [cytosol] + S-glutathionyl-ethacrynic acid [cytosol] + tauroursodeoxycholate [extracellular] <=> HCO3- [extracellular] + S-glutathionyl-ethacrynic acid [extracellular] + tauroursodeoxycholate [cytosol]. HMR_6082, encoded by SLCO1A2.
- HCO3- [cytosol] + S-glutathionyl-2-4-dinitrobenzene [cytosol] + sulfoglycolithocholate [extracellular] <=> HCO3- [extracellular] + S-glutathionyl-2-4-dinitrobenzene [extracellular] + sulfoglycolithocholate [cytosol]. HMR_6087, encoded by SLCO1A2.
- HCO3- [cytosol] + S-glutathionyl-ethacrynic acid [cytosol] + sulfoglycolithocholate [extracellular] <=> HCO3- [extracellular] + S-glutathionyl-ethacrynic acid [extracellular] + sulfoglycolithocholate [cytosol]. HMR_6088, encoded by SLCO1A2.
- HCO3- [cytosol] + S-glutathionyl-2-4-dinitrobenzene [cytosol] + sulfotaurolithocholate [extracellular] <=> HCO3- [extracellular] + S-glutathionyl-2-4-dinitrobenzene [extracellular] + sulfotaurolithocholate [cytosol]. HMR_6090, encoded by SLCO1A2.
- HCO3- [cytosol] + S-glutathionyl-ethacrynic acid [cytosol] + sulfotaurolithocholate [extracellular] <=> HCO3- [extracellular] + S-glutathionyl-ethacrynic acid [extracellular] + sulfotaurolithocholate [cytosol]. HMR_6091, encoded by SLCO1A2.
- HCO3- [cytosol] + S-glutathionyl-2-4-dinitrobenzene [cytosol] + sulfochenodeoxycholate [extracellular] <=> HCO3- [extracellular] + S-glutathionyl-2-4-dinitrobenzene [extracellular] + sulfochenodeoxycholate [cytosol]. HMR_6093, encoded by SLCO1A2.
- HCO3- [cytosol] + S-glutathionyl-ethacrynic acid [cytosol] + sulfochenodeoxycholate [extracellular] <=> HCO3- [extracellular] + S-glutathionyl-ethacrynic acid [extracellular] + sulfochenodeoxycholate [cytosol]. HMR_6094, encoded by SLCO1A2.
- glutathionyl-leukotriene C4 [cytosol] + HCO3- [cytosol] + thyroxine [extracellular] <=> glutathionyl-leukotriene C4 [extracellular] + HCO3- [extracellular] + thyroxine [cytosol]. HMR_6111, encoded by SLCO1A2.
- glutathionyl-leukotriene C4 [cytosol] + HCO3- [cytosol] + triiodothyronine [extracellular] <=> glutathionyl-leukotriene C4 [extracellular] + HCO3- [extracellular] + triiodothyronine [cytosol]. HMR_6114, encoded by SLCO1A2.
- glutathionyl-leukotriene C4 [cytosol] + HCO3- [cytosol] + reverse triiodthyronine [extracellular] <=> glutathionyl-leukotriene C4 [extracellular] + HCO3- [extracellular] + reverse triiodthyronine [cytosol]. HMR_6117, encoded by SLCO1A2.
- glutathionyl-leukotriene C4 [cytosol] + HCO3- [cytosol] + prostaglandin E2 [extracellular] <=> glutathionyl-leukotriene C4 [extracellular] + HCO3- [extracellular] + prostaglandin E2 [cytosol]. HMR_6120, encoded by SLCO1A2.
- arachidonate [extracellular] + glutathionyl-leukotriene C4 [cytosol] + HCO3- [cytosol] <=> arachidonate [cytosol] + glutathionyl-leukotriene C4 [extracellular] + HCO3- [extracellular]. HMR_6123, encoded by SLCO1B1.
- arachidonate [cytosol] + ATP [cytosol] + H2O [cytosol] => ADP [cytosol] + arachidonate [extracellular] + Pi [cytosol]. HMR_0411, encoded by ABCA1.
- arachidonate [extracellular] => arachidonate [cytosol]. HMR_0408, encoded by SLC27A6 or FABP3 or SLC27A1 or CD36 or SLC27A3 or FABP2 or FABP1 or FABP7 or FABP5 or SLC27A4 or FABP6 or FABP4 or FABP12 or FABP9.
- arachidonate [extracellular] + HCO3- [cytosol] + S-glutathionyl-2-4-dinitrobenzene [cytosol] <=> arachidonate [cytosol] + HCO3- [extracellular] + S-glutathionyl-2-4-dinitrobenzene [extracellular]. HMR_6124, encoded by SLCO1B1.
- arachidonate [extracellular] + HCO3- [cytosol] + S-glutathionyl-ethacrynic acid [cytosol] <=> arachidonate [cytosol] + HCO3- [extracellular] + S-glutathionyl-ethacrynic acid [extracellular]. HMR_6125, encoded by SLCO1B1.
- arachidonate [extracellular] + GSH [cytosol] + HCO3- [cytosol] <=> arachidonate [cytosol] + GSH [extracellular] + HCO3- [extracellular]. HMR_6218, encoded by SLCO2A1.
- arachidonate [cytosol] + Na+ [cytosol] <=> arachidonate [extracellular] + Na+ [extracellular]. Fatty Acid Electroneutral Transport (EC 4.2.1.74), encoded by SLC27A5. PMID 10479480, 12856180, 15522816.
- arachidonate [extracellular] + Na+ [extracellular] => arachidonate [cytosol] + Na+ [cytosol]. HMR_8943 (EC 6.2.1.-), encoded by SLC27A6 or SLC27A1 or SLC27A3 or SLC27A4.
- arachidonate [extracellular] + ATP [cytosol] + CoA [cytosol] => AMP [cytosol] + arachidonyl-CoA [cytosol] + PPi [cytosol]. Arachidonate (N-C18:1) Transport by FATP, encoded by SLC27A1 or SLC27A4.
- GSH [cytosol] + HCO3- [cytosol] + noradrenaline [extracellular] <=> GSH [extracellular] + HCO3- [extracellular] + noradrenaline [cytosol]. HMR_6214, encoded by SLCO1A2.
- GSH [cytosol] + HCO3- [cytosol] + serotonin [extracellular] <=> GSH [extracellular] + HCO3- [extracellular] + serotonin [cytosol]. HMR_6215, encoded by SLCO1A2.
- GSH [cytosol] + HCO3- [cytosol] + LTD4 [extracellular] <=> GSH [extracellular] + HCO3- [extracellular] + LTD4 [cytosol]. HMR_6219, encoded by SLCO2A1.
- 20-hydroxy-arachidonate [cytosol] + GSH [extracellular] + HCO3- [extracellular] <=> 20-hydroxy-arachidonate [extracellular] + GSH [cytosol] + HCO3- [cytosol]. HMR_6220, encoded by SLCO2A1.
- 20-hydroxy-arachidonate [cytosol] + glutathionyl-leukotriene C4 [extracellular] + HCO3- [extracellular] <=> 20-hydroxy-arachidonate [extracellular] + glutathionyl-leukotriene C4 [cytosol] + HCO3- [cytosol]. HMR_6142, encoded by SLCO1B1.
- 20-hydroxy-arachidonate [cytosol] + HCO3- [extracellular] + S-glutathionyl-2-4-dinitrobenzene [extracellular] <=> 20-hydroxy-arachidonate [extracellular] + HCO3- [cytosol] + S-glutathionyl-2-4-dinitrobenzene [cytosol]. HMR_6143, encoded by SLCO1B1.
- 20-hydroxy-arachidonate [cytosol] + HCO3- [extracellular] + S-glutathionyl-ethacrynic acid [extracellular] <=> 20-hydroxy-arachidonate [extracellular] + HCO3- [cytosol] + S-glutathionyl-ethacrynic acid [cytosol]. HMR_6144, encoded by SLCO1B1.
- HCO3- [cytosol] + taurocholate [extracellular] => HCO3- [extracellular] + taurocholate [cytosol]. HMR_1878, encoded by SLCO1A2 or SLCO4A1 or SLCO1B3 or SLCO1B1.
- HCO3- [cytosol] + S-glutathionyl-2-4-dinitrobenzene [cytosol] + thyroxine [extracellular] <=> HCO3- [extracellular] + S-glutathionyl-2-4-dinitrobenzene [extracellular] + thyroxine [cytosol]. HMR_6112, encoded by SLCO1A2.
- HCO3- [cytosol] + S-glutathionyl-ethacrynic acid [cytosol] + thyroxine [extracellular] <=> HCO3- [extracellular] + S-glutathionyl-ethacrynic acid [extracellular] + thyroxine [cytosol]. HMR_6113, encoded by SLCO1A2.
- HCO3- [cytosol] + S-glutathionyl-2-4-dinitrobenzene [cytosol] + triiodothyronine [extracellular] <=> HCO3- [extracellular] + S-glutathionyl-2-4-dinitrobenzene [extracellular] + triiodothyronine [cytosol]. HMR_6115, encoded by SLCO1A2.
- HCO3- [cytosol] + S-glutathionyl-ethacrynic acid [cytosol] + triiodothyronine [extracellular] <=> HCO3- [extracellular] + S-glutathionyl-ethacrynic acid [extracellular] + triiodothyronine [cytosol]. HMR_6116, encoded by SLCO1A2.
- HCO3- [cytosol] + reverse triiodthyronine [extracellular] + S-glutathionyl-2-4-dinitrobenzene [cytosol] <=> HCO3- [extracellular] + reverse triiodthyronine [cytosol] + S-glutathionyl-2-4-dinitrobenzene [extracellular]. HMR_6118, encoded by SLCO1A2.
- HCO3- [cytosol] + reverse triiodthyronine [extracellular] + S-glutathionyl-ethacrynic acid [cytosol] <=> HCO3- [extracellular] + reverse triiodthyronine [cytosol] + S-glutathionyl-ethacrynic acid [extracellular]. HMR_6119, encoded by SLCO1A2.
- HCO3- [cytosol] + prostaglandin E2 [extracellular] + S-glutathionyl-2-4-dinitrobenzene [cytosol] <=> HCO3- [extracellular] + prostaglandin E2 [cytosol] + S-glutathionyl-2-4-dinitrobenzene [extracellular]. HMR_6121, encoded by SLCO1A2.
- HCO3- [cytosol] + prostaglandin E2 [extracellular] + S-glutathionyl-ethacrynic acid [cytosol] <=> HCO3- [extracellular] + prostaglandin E2 [cytosol] + S-glutathionyl-ethacrynic acid [extracellular]. HMR_6122, encoded by SLCO1A2.
- glutathionyl-leukotriene C4 [cytosol] + HCO3- [cytosol] + leukotriene C4 [extracellular] <=> glutathionyl-leukotriene C4 [extracellular] + HCO3- [extracellular] + leukotriene C4 [cytosol]. HMR_6126, encoded by SLCO1B1.
- estrone 3-sulfate [extracellular] + glutathionyl-leukotriene C4 [cytosol] + HCO3- [cytosol] <=> estrone 3-sulfate [cytosol] + glutathionyl-leukotriene C4 [extracellular] + HCO3- [extracellular]. HMR_6130, encoded by SLCO1B1.
- estrone 3-sulfate [extracellular] + HCO3- [cytosol] + S-glutathionyl-2-4-dinitrobenzene [cytosol] <=> estrone 3-sulfate [cytosol] + HCO3- [extracellular] + S-glutathionyl-2-4-dinitrobenzene [extracellular]. HMR_6131, encoded by SLCO1B1.
- estrone 3-sulfate [extracellular] + HCO3- [cytosol] + S-glutathionyl-ethacrynic acid [cytosol] <=> estrone 3-sulfate [cytosol] + HCO3- [extracellular] + S-glutathionyl-ethacrynic acid [extracellular]. HMR_6132, encoded by SLCO1B1.
- HCO3- [cytosol] + leukotriene C4 [extracellular] + S-glutathionyl-2-4-dinitrobenzene [cytosol] <=> HCO3- [extracellular] + leukotriene C4 [cytosol] + S-glutathionyl-2-4-dinitrobenzene [extracellular]. HMR_6127, encoded by SLCO1B1.
- HCO3- [cytosol] + leukotriene C4 [extracellular] + S-glutathionyl-ethacrynic acid [cytosol] <=> HCO3- [extracellular] + leukotriene C4 [cytosol] + S-glutathionyl-ethacrynic acid [extracellular]. HMR_6128, encoded by SLCO1B1.
- dehydroepiandrosterone sulfate [extracellular] + glutathionyl-leukotriene C4 [cytosol] + HCO3- [cytosol] <=> dehydroepiandrosterone sulfate [cytosol] + glutathionyl-leukotriene C4 [extracellular] + HCO3- [extracellular]. HMR_6133, encoded by SLCO1B1.
- dehydroepiandrosterone sulfate [extracellular] + HCO3- [cytosol] + S-glutathionyl-2-4-dinitrobenzene [cytosol] <=> dehydroepiandrosterone sulfate [cytosol] + HCO3- [extracellular] + S-glutathionyl-2-4-dinitrobenzene [extracellular]. HMR_6134, encoded by SLCO1B1.
- dehydroepiandrosterone sulfate [extracellular] + HCO3- [cytosol] + S-glutathionyl-ethacrynic acid [cytosol] <=> dehydroepiandrosterone sulfate [cytosol] + HCO3- [extracellular] + S-glutathionyl-ethacrynic acid [extracellular]. HMR_6135, encoded by SLCO1B1.
- dehydroepiandrosterone sulfate [endoplasmic reticulum] <=> dehydroepiandrosterone sulfate [cytosol]. Dheas Intracellular Transport, no gene assigned.
- glutathionyl-leukotriene C4 [cytosol] + HCO3- [cytosol] + LTD4 [extracellular] <=> glutathionyl-leukotriene C4 [extracellular] + HCO3- [extracellular] + LTD4 [cytosol]. HMR_6139, encoded by SLCO1B1.
- glutathionyl-leukotriene C4 [cytosol] + HCO3- [cytosol] + thromboxane B2 [extracellular] <=> glutathionyl-leukotriene C4 [extracellular] + HCO3- [extracellular] + thromboxane B2 [cytosol]. HMR_6145, encoded by SLCO1B1.
- glutathionyl-leukotriene C4 [cytosol] + HCO3- [cytosol] + leukotriene A4 [extracellular] <=> glutathionyl-leukotriene C4 [extracellular] + HCO3- [extracellular] + leukotriene A4 [cytosol]. HMR_6148, encoded by SLCO1B1.
- glutathionyl-leukotriene C4 [cytosol] + HCO3- [cytosol] + leukotriene B4 [extracellular] <=> glutathionyl-leukotriene C4 [extracellular] + HCO3- [extracellular] + leukotriene B4 [cytosol]. HMR_6151, encoded by SLCO1B1.
- glutathionyl-leukotriene C4 [cytosol] + HCO3- [cytosol] + leukotriene E4 [extracellular] <=> glutathionyl-leukotriene C4 [extracellular] + HCO3- [extracellular] + leukotriene E4 [cytosol]. HMR_6154, encoded by SLCO1B1.
- glutathionyl-leukotriene C4 [cytosol] + HCO3- [cytosol] + leukotriene F4 [extracellular] <=> glutathionyl-leukotriene C4 [extracellular] + HCO3- [extracellular] + leukotriene F4 [cytosol]. HMR_6157, encoded by SLCO1B1.
- glutathionyl-leukotriene C4 [cytosol] + HCO3- [cytosol] + prostaglandin A1 [extracellular] <=> glutathionyl-leukotriene C4 [extracellular] + HCO3- [extracellular] + prostaglandin A1 [cytosol]. HMR_6163, encoded by SLCO1B1.
- glutathionyl-leukotriene C4 [cytosol] + HCO3- [cytosol] + prostaglandin A2 [extracellular] <=> glutathionyl-leukotriene C4 [extracellular] + HCO3- [extracellular] + prostaglandin A2 [cytosol]. HMR_6166, encoded by SLCO1B1.
- glutathionyl-leukotriene C4 [cytosol] + HCO3- [cytosol] + prostaglandin B1 [extracellular] <=> glutathionyl-leukotriene C4 [extracellular] + HCO3- [extracellular] + prostaglandin B1 [cytosol]. HMR_6169, encoded by SLCO1B1.
- glutathionyl-leukotriene C4 [cytosol] + HCO3- [cytosol] + prostaglandin B2 [extracellular] <=> glutathionyl-leukotriene C4 [extracellular] + HCO3- [extracellular] + prostaglandin B2 [cytosol]. HMR_6172, encoded by SLCO1B1.
- glutathionyl-leukotriene C4 [cytosol] + HCO3- [cytosol] + prostaglandin C1 [extracellular] <=> glutathionyl-leukotriene C4 [extracellular] + HCO3- [extracellular] + prostaglandin C1 [cytosol]. HMR_6175, encoded by SLCO1B1.
- glutathionyl-leukotriene C4 [cytosol] + HCO3- [cytosol] + prostaglandin C2 [extracellular] <=> glutathionyl-leukotriene C4 [extracellular] + HCO3- [extracellular] + prostaglandin C2 [cytosol]. HMR_6178, encoded by SLCO1B1.
- glutathionyl-leukotriene C4 [cytosol] + HCO3- [cytosol] + prostaglandin D1 [extracellular] <=> glutathionyl-leukotriene C4 [extracellular] + HCO3- [extracellular] + prostaglandin D1 [cytosol]. HMR_6181, encoded by SLCO1B1.
- glutathionyl-leukotriene C4 [cytosol] + HCO3- [cytosol] + prostaglandin D2 [extracellular] <=> glutathionyl-leukotriene C4 [extracellular] + HCO3- [extracellular] + prostaglandin D2 [cytosol]. HMR_6184, encoded by SLCO1B1.
- glutathionyl-leukotriene C4 [cytosol] + HCO3- [cytosol] + prostaglandin D3 [extracellular] <=> glutathionyl-leukotriene C4 [extracellular] + HCO3- [extracellular] + prostaglandin D3 [cytosol]. HMR_6187, encoded by SLCO1B1.
- glutathionyl-leukotriene C4 [cytosol] + HCO3- [cytosol] + prostaglandin E1 [extracellular] <=> glutathionyl-leukotriene C4 [extracellular] + HCO3- [extracellular] + prostaglandin E1 [cytosol]. HMR_6190, encoded by SLCO1B1.
- glutathionyl-leukotriene C4 [cytosol] + HCO3- [cytosol] + prostaglandin E3 [extracellular] <=> glutathionyl-leukotriene C4 [extracellular] + HCO3- [extracellular] + prostaglandin E3 [cytosol]. HMR_6193, encoded by SLCO1B1.
- glutathionyl-leukotriene C4 [cytosol] + HCO3- [cytosol] + prostaglandin F1alpha [extracellular] <=> glutathionyl-leukotriene C4 [extracellular] + HCO3- [extracellular] + prostaglandin F1alpha [cytosol]. HMR_6196, encoded by SLCO1B1.
- glutathionyl-leukotriene C4 [cytosol] + HCO3- [cytosol] + prostaglandin F2alpha [extracellular] <=> glutathionyl-leukotriene C4 [extracellular] + HCO3- [extracellular] + prostaglandin F2alpha [cytosol]. HMR_6199, encoded by SLCO1B1.
- glutathionyl-leukotriene C4 [cytosol] + HCO3- [cytosol] + prostaglandin F2beta [extracellular] <=> glutathionyl-leukotriene C4 [extracellular] + HCO3- [extracellular] + prostaglandin F2beta [cytosol]. HMR_6202, encoded by SLCO1B1.
- glutathionyl-leukotriene C4 [cytosol] + HCO3- [cytosol] + prostaglandin G2 [extracellular] <=> glutathionyl-leukotriene C4 [extracellular] + HCO3- [extracellular] + prostaglandin G2 [cytosol]. HMR_6205, encoded by SLCO1B1.
- glutathionyl-leukotriene C4 [cytosol] + HCO3- [cytosol] + prostaglandin H2 [extracellular] <=> glutathionyl-leukotriene C4 [extracellular] + HCO3- [extracellular] + prostaglandin H2 [cytosol]. HMR_6208, encoded by SLCO1B1.
- glutathionyl-leukotriene C4 [cytosol] + HCO3- [cytosol] + prostaglandin I2 [extracellular] <=> glutathionyl-leukotriene C4 [extracellular] + HCO3- [extracellular] + prostaglandin I2 [cytosol]. HMR_6211, encoded by SLCO1B1.
- glutathionyl-leukotriene C4 [extracellular] + HCO3- [extracellular] + histamine [cytosol] => glutathionyl-leukotriene C4 [cytosol] + HCO3- [cytosol] + histamine [extracellular]. Resistance-Nodulation-Cell Division (Rnd) Tcdb:2.A.60.1.14, encoded by SLCO1A2. PMID 14579113.
- glutathionyl-leukotriene C4 [cytosol] + HCO3- [cytosol] + Chenodeoxycholate [extracellular] => glutathionyl-leukotriene C4 [extracellular] + HCO3- [extracellular] + Chenodeoxycholate [cytosol]. Resistance-Nodulation-Cell Division (Rnd) Tcdb:2.A.60.1.14, encoded by SLCO1A2. PMID 11076394, 11076396, 14579113.
- ATP [cytosol] + H2O [cytosol] + Chenodeoxycholate [cytosol] => ADP [cytosol] + H+ [cytosol] + Pi [cytosol] + Chenodeoxycholate [extracellular]. ATP-Binding Cassette (ABC) Tcdb:3.A.1.208.2, encoded by ABCC2. PMID 14716480, 15209530, 15297262.
- 2 Na+ [extracellular] + Chenodeoxycholate [extracellular] => 2 Na+ [cytosol] + Chenodeoxycholate [cytosol]. Glycoside-Pentoside-Hexuronide (Gph):Cation Symporter Tcdb:2.A.28.1.1, encoded by SLC10A1. PMID 11076396, 11819755, 17404808, 6384004.
- PAPS + Chenodeoxycholate => H+ + PAP + sulfochenodeoxycholate in the cytosol. Formation of Sulfochenodeoxycholate, encoded by SULT2A1. PMID 19131563, 16949895.
- HCO3- [cytosol] + sulfochenodeoxycholate [extracellular] <=> HCO3- [extracellular] + sulfochenodeoxycholate [cytosol]. Chenodeoxycholic acid 3-sulfate transport via bicarbonate countertransport, encoded by SLCO1B3 or SLCO1B1. PMID 19131563.
- HCO3- [cytosol] + LTD4 [extracellular] + S-glutathionyl-2-4-dinitrobenzene [cytosol] <=> HCO3- [extracellular] + LTD4 [cytosol] + S-glutathionyl-2-4-dinitrobenzene [extracellular]. HMR_6140, encoded by SLCO1B1.
- HCO3- [cytosol] + LTD4 [extracellular] + S-glutathionyl-ethacrynic acid [cytosol] <=> HCO3- [extracellular] + LTD4 [cytosol] + S-glutathionyl-ethacrynic acid [extracellular]. HMR_6141, encoded by SLCO1B1.
- HCO3- [cytosol] + S-glutathionyl-2-4-dinitrobenzene [cytosol] + thromboxane B2 [extracellular] <=> HCO3- [extracellular] + S-glutathionyl-2-4-dinitrobenzene [extracellular] + thromboxane B2 [cytosol]. HMR_6146, encoded by SLCO1B1.
- HCO3- [cytosol] + S-glutathionyl-ethacrynic acid [cytosol] + thromboxane B2 [extracellular] <=> HCO3- [extracellular] + S-glutathionyl-ethacrynic acid [extracellular] + thromboxane B2 [cytosol]. HMR_6147, encoded by SLCO1B1.
- HCO3- [cytosol] + leukotriene A4 [extracellular] + S-glutathionyl-2-4-dinitrobenzene [cytosol] <=> HCO3- [extracellular] + leukotriene A4 [cytosol] + S-glutathionyl-2-4-dinitrobenzene [extracellular]. HMR_6149, encoded by SLCO1B1.
- HCO3- [cytosol] + leukotriene A4 [extracellular] + S-glutathionyl-ethacrynic acid [cytosol] <=> HCO3- [extracellular] + leukotriene A4 [cytosol] + S-glutathionyl-ethacrynic acid [extracellular]. HMR_6150, encoded by SLCO1B1.
- HCO3- [cytosol] + leukotriene B4 [extracellular] + S-glutathionyl-2-4-dinitrobenzene [cytosol] <=> HCO3- [extracellular] + leukotriene B4 [cytosol] + S-glutathionyl-2-4-dinitrobenzene [extracellular]. HMR_6152, encoded by SLCO1B1.
- HCO3- [cytosol] + leukotriene B4 [extracellular] + S-glutathionyl-ethacrynic acid [cytosol] <=> HCO3- [extracellular] + leukotriene B4 [cytosol] + S-glutathionyl-ethacrynic acid [extracellular]. HMR_6153, encoded by SLCO1B1.
- HCO3- [cytosol] + leukotriene E4 [extracellular] + S-glutathionyl-2-4-dinitrobenzene [cytosol] <=> HCO3- [extracellular] + leukotriene E4 [cytosol] + S-glutathionyl-2-4-dinitrobenzene [extracellular]. HMR_6155, encoded by SLCO1B1.
- HCO3- [cytosol] + leukotriene E4 [extracellular] + S-glutathionyl-ethacrynic acid [cytosol] <=> HCO3- [extracellular] + leukotriene E4 [cytosol] + S-glutathionyl-ethacrynic acid [extracellular]. HMR_6156, encoded by SLCO1B1.